Methylglyoxal Metabolism in Anaerotruncus colihominis DSM 17241
Subsystem of EMBL GEMs Anaerotruncus colihominis DSM 17241, a genome-scale metabolic model of Anaerotruncus colihominis DSM 17241. It holds 4 reactions and 5 genes.
The model file names no subsystems; reactions are grouped by the subsystem or pathway that their identifiers have in BiGG, VMH, KEGG or MetaCyc, so a group may be only a fragment of its pathway.

1. Methylglyoxal synthase, EC 4.2.3.3
   Dihydroxyacetone phosphate -> Methylglyoxal + Phosphate  (cytosol)
   Genes: WP_006874762.1 or mgsA (can also be spontaneous)

2. D-Lactaldehyde:NAD+ 1-oxidoreductase, EC 1.1.1.79
   H+ + Methylglyoxal + Nicotinamide adenine dinucleotide - reduced -> D-Lactaldehyde + Nicotinamide adenine dinucleotide  (cytosol)

3. Lactoylglutathione lyase, EC 4.4.1.5
   Reduced glutathione + Methylglyoxal -> (R)-S-Lactoylglutathione  (cytosol)
   Genes: NQ528_RS11905 or NQ528_RS12640

4. Hydroxyacylglutathione hydrolase, EC 3.1.2.6
   H2O + (R)-S-Lactoylglutathione -> Reduced glutathione + H+ + D-Lactate  (cytosol)
   Genes: NQ528_RS07165